Carbohydrates and related molecules in an organism or community that the file does not name
Subsystem of lane121s003955_bin.1.s (franciscozorrilla/soil_auxo), a genome-scale metabolic model of an organism or community that the file does not name. It holds 17 reactions and 14 genes.
The model file names no subsystems; reactions are grouped by the subsystem or pathway that their identifiers have in BiGG, VMH, KEGG or MetaCyc, so a group may be only a fragment of its pathway.

- Starch => Dextrin in the extracellular space. Alpha amylase (EC 3.2.1.1), encoded by NODE_1_length_615203_cov_120_834644_561. MetaNetX MNXR95154.
- H2O + NAD+ + Propanal => 2 H+ + NADH + Propionate (n-C3:0) in the cytosol. Aldehyde dehydrogenase  propanal  NAD, encoded by NODE_3_length_307176_cov_123_262818_253. MetaNetX MNXR95751.
- Aminoacetaldehyde C2H5NO + H2O + NAD+ => Glycine + 2 H+ + NADH in the cytosol. Aldehyde dehydrogenase  aminoacetaldehyde  NAD, encoded by NODE_3_length_307176_cov_123_262818_253. MetaNetX MNXR95752.
- H2O + S Methylmalonate semialdehyde + NAD+ => 2 H+ + Methylmalonate + NADH in the cytosol. Aldehyde dehydrogenase  methylmalonate semialdehyde  NAD, encoded by NODE_3_length_307176_cov_123_262818_253. MetaNetX MNXR95756.
- H2O + NAD+ + Pentanal => 2 H+ + NADH + Pentanoate in the cytosol. Aldehyde dehydrogenase  pentanal  NAD (EC 1.2.1.19, 1.2.1.24, 1.2.1.3), encoded by NODE_3_length_307176_cov_123_262818_253. MetaNetX MNXR95757.
- H2O + Hexanal + NAD+ => 2 H+ + Hexanoate (n-C6:0) + NADH in the cytosol. Aldehyde dehydrogenase  hexanal  NAD (EC 1.2.1.3, 1.2.1.36, 1.2.1.48, 1.2.1.5), encoded by NODE_3_length_307176_cov_123_262818_253. MetaNetX MNXR95758.
- L-Arabinose + H+ + NADPH <=> L Arabinitol + NADP+ in the cytosol. Arabinose reductase (EC 1.1.1.2, 1.1.1.21), encoded by NODE_26_length_54591_cov_109_515867_3. MetaNetX MNXR95911.
- Cellobiose + H2O => 2 D-Glucose in the extracellular space. Beta glucosidase  cellobiose (EC 3.2.1.21, 3.2.1.74), encoded by NODE_10_length_166765_cov_135_557185_15. KEGG R00306, R06104; MetaNetX MNXR96241.
- H2O + Alpha Methyl D glucoside => D-Glucose + Methanol in the extracellular space. Beta glucosidase  methyl alpha D glucoside (EC 3.2.1.21), encoded by NODE_10_length_166765_cov_135_557185_15. MetaNetX MNXR142673.
- H2O + Beta Methylglucoside => D-Glucose + Methanol in the extracellular space. Beta glucosidase (EC 3.2.1.21), encoded by NODE_10_length_166765_cov_135_557185_15. MetaNetX MNXR96248.
- Formamide + H2O => Formate + Ammonium in the cytosol. FORAMD (EC 3.5.1.49), encoded by NODE_11_length_146734_cov_124_622391_90. Rhea 21948, 21949; KEGG R00524; MetaNetX MNXR99615.
- D-Glucarate => 5 Dehydro 4 deoxy D glucarate + H2O in the cytosol. Glucarate dehydratase (EC 4.2.1.40), no gene assigned. Rhea 14573, 14574; KEGG R02752; MetaNetX MNXR100220.
- 5 Dehydro 4 deoxy D glucarate + H+ => 2 5 Dioxopentanoate + CO2 + H2O in the cytosol. 5 dehydro 4 deoxyglucarate dehydratase, encoded by NODE_29_length_38769_cov_111_123824_11. MetaNetX MNXR97069.
- 2-Inosose + ATP => ADP + Dihydroxyacetone phosphate + 2 H+ + Malonate semialdehyde in the cytosol. Inositol catabolic reactions  lumped, encoded by NODE_13_length_118753_cov_131_782509_11 and NODE_22_length_61289_cov_128_561516_1 and NODE_22_length_61289_cov_128_561516_2 and NODE_44_length_7060_cov_126_033653_6. MetaNetX MNXR100843.
- Alpha L Arabinan + 3 H2O => 3 L-Arabinose in the extracellular space. Alpha N arabinofuranosidase, encoded by NODE_14_length_114976_cov_131_754010_66 or NODE_22_length_61289_cov_128_561516_30. MetaNetX MNXR100955.
- Dextrin + 2 H2O => 2 D-Glucose in the cytosol. Maltodextrin glucosidase  dextrin, encoded by NODE_21_length_83868_cov_101_699956_20. MetaNetX MNXR101624.
- Beta D glucose 6 phosphate <=> Beta D Glucose 1 phosphate in the cytosol. B phosphoglucomutase (EC 5.4.2.6), encoded by NODE_2_length_361898_cov_127_586937_306. Rhea 20113, 20114; KEGG R02728; MetaNetX MNXR102549.

Genes: NODE_1_length_615203_cov_120_834644_561, NODE_3_length_307176_cov_123_262818_253, NODE_26_length_54591_cov_109_515867_3, NODE_10_length_166765_cov_135_557185_15, NODE_29_length_38769_cov_111_123824_11, NODE_11_length_146734_cov_124_622391_90, NODE_13_length_118753_cov_131_782509_11, NODE_22_length_61289_cov_128_561516_1, NODE_22_length_61289_cov_128_561516_2, NODE_44_length_7060_cov_126_033653_6, NODE_14_length_114976_cov_131_754010_66, NODE_22_length_61289_cov_128_561516_30, NODE_21_length_83868_cov_101_699956_20, NODE_2_length_361898_cov_127_586937_306